MetaCyc:glycolysis IV in an organism or community that the file does not name
Subsystem of Model Exported from COBRA Toolbox (emilpaulitz/PCM), a genome-scale metabolic model of an organism or community that the file does not name. It holds 26 reactions and 16 genes.

- Adenosine 5-diphosphate + Phosphoenolpyruvate + H+, proton → Adenosine 5-triphosphate + Pyruvate in the chloroplast. Pyr kinase (EC 2.7.1.40), encoded by ATAre_1_1G38690 and ATAre_1_3G32040.
- Adenosine 5-triphosphate + H+, proton + D-Fructose 6-phosphate → Adenosine 5-diphosphate + Fructose 1,6-bisphosphate in the chloroplast. ATP:D-fructose-6-phosphate 1-phosphotransferase (EC 2.7.1.11), encoded by ATAre_1_2G21750.
- Adenosine 5-diphosphate + Phosphoenolpyruvate + H+, proton → Adenosine 5-triphosphate + Pyruvate in the chloroplast. Pyr kinase (EC 2.7.1.40), encoded by ATAre_1_3G32040 and ATAre_1_5G50840.
- Adenosine 5-triphosphate + H+, proton + D-Fructose 6-phosphate → Adenosine 5-diphosphate + Fructose 1,6-bisphosphate in the chloroplast. ATP:D-fructose-6-phosphate 1-phosphotransferase (EC 2.7.1.11), encoded by ATAre_1_5G59320.
- Adenosine 5-diphosphate + 3-Phospho-D-glyceroyl phosphate → Adenosine 5-triphosphate + 3-Phosphoglycerate in the chloroplast. ATP:3-phospho-D-glycerate 1-phosphotransferase (reversible) (EC 2.7.2.3), encoded by ATAre_1_1G50000.
- Adenosine 5-triphosphate + 3-Phosphoglycerate → Adenosine 5-diphosphate + 3-Phospho-D-glyceroyl phosphate in the chloroplast. ATP:3-phospho-D-glycerate 1-phosphotransferase (EC 2.7.2.3), encoded by ATAre_1_1G50000.
- Adenosine 5-diphosphate + 3-Phospho-D-glyceroyl phosphate → Adenosine 5-triphosphate + 3-Phosphoglycerate in the chloroplast. ATP:3-phospho-D-glycerate 1-phosphotransferase (reversible) (EC 2.7.2.3), encoded by ATAre_1_3G21500.
- Adenosine 5-triphosphate + 3-Phosphoglycerate → Adenosine 5-diphosphate + 3-Phospho-D-glyceroyl phosphate in the chloroplast. ATP:3-phospho-D-glycerate 1-phosphotransferase (EC 2.7.2.3), encoded by ATAre_1_3G21500.
- NADH + H+, proton + 3-Phospho-D-glyceroyl phosphate → Orthophosphate + Glyceraldehyde 3-phosphate + NAD+ in the chloroplast. D-glyceraldehyde-3-phosphate:NAD+ oxidoreductase (phosphorylating) (reversible) (EC 1.2.1.12), encoded by ATAre_1_1G25000.
- Glyceraldehyde 3-phosphate → glycerone phosphate in the chloroplast. D-glyceraldehyde-3-phosphate aldose-ketose-isomerase (EC 5.3.1.1), encoded by ATAre_1_2G20640.
- glycerone phosphate → Glyceraldehyde 3-phosphate in the chloroplast. D-glyceraldehyde-3-phosphate aldose-ketose-isomerase (reversible) (EC 5.3.1.1), encoded by ATAre_1_2G20640.
- Orthophosphate + Glyceraldehyde 3-phosphate + NAD+ → NADH + H+, proton + 3-Phospho-D-glyceroyl phosphate in the chloroplast. D-glyceraldehyde-3-phosphate:NAD+ oxidoreductase (phosphorylating) (EC 1.2.1.12), encoded by ATAre_1_1G25000.
- NADH + H+, proton + 3-Phospho-D-glyceroyl phosphate → Orthophosphate + Glyceraldehyde 3-phosphate + NAD+ in the chloroplast. D-glyceraldehyde-3-phosphate:NAD+ oxidoreductase (phosphorylating) (reversible) (EC 1.2.1.12), encoded by ATAre_1_1G70380.
- Orthophosphate + Glyceraldehyde 3-phosphate + NAD+ → NADH + H+, proton + 3-Phospho-D-glyceroyl phosphate in the chloroplast. D-glyceraldehyde-3-phosphate:NAD+ oxidoreductase (phosphorylating) (EC 1.2.1.12), encoded by ATAre_1_1G70380.
- 4 H+, proton + glycerone phosphate + Glyceraldehyde 3-phosphate → Fructose 1,6-bisphosphate in the chloroplast. D-fructose-1,6-bisphosphate D-glyceraldehyde-3-phosphate-lyase (glycerone-phosphate-forming) (reversible) (EC 4.1.2.13), encoded by ATAre_1_2G10120.
- Fructose 1,6-bisphosphate → 4 H+, proton + glycerone phosphate + Glyceraldehyde 3-phosphate in the chloroplast. D-fructose-1,6-bisphosphate D-glyceraldehyde-3-phosphate-lyase (glycerone-phosphate-forming) (EC 4.1.2.13), encoded by ATAre_1_2G10120.
- 4 H+, proton + glycerone phosphate + Glyceraldehyde 3-phosphate → Fructose 1,6-bisphosphate in the chloroplast. D-fructose-1,6-bisphosphate D-glyceraldehyde-3-phosphate-lyase (glycerone-phosphate-forming) (reversible) (EC 4.1.2.13), encoded by ATAre_1_2G20810.
- Fructose 1,6-bisphosphate → 4 H+, proton + glycerone phosphate + Glyceraldehyde 3-phosphate in the chloroplast. D-fructose-1,6-bisphosphate D-glyceraldehyde-3-phosphate-lyase (glycerone-phosphate-forming) (EC 4.1.2.13), encoded by ATAre_1_2G20810.
- 4 H+, proton + glycerone phosphate + Glyceraldehyde 3-phosphate → Fructose 1,6-bisphosphate in the chloroplast. D-fructose-1,6-bisphosphate D-glyceraldehyde-3-phosphate-lyase (glycerone-phosphate-forming) (reversible) (EC 4.1.2.13), encoded by ATAre_1_4G45470.
- Fructose 1,6-bisphosphate → 4 H+, proton + glycerone phosphate + Glyceraldehyde 3-phosphate in the chloroplast. D-fructose-1,6-bisphosphate D-glyceraldehyde-3-phosphate-lyase (glycerone-phosphate-forming) (EC 4.1.2.13), encoded by ATAre_1_4G45470.
- 3-Phosphoglycerate → 2-Phosphoglycerate in the chloroplast. D-phosphoglycerate 2,3-phosphomutase (reversible) (EC 5.4.2.11), encoded by ATAre_1_1G30390.
- 2-Phosphoglycerate → H2O, water + Phosphoenolpyruvate in the chloroplast. 2-phospho-D-glycerate hydro-lyase (phosphoenolpyruvate-forming) (EC 4.2.1.11), encoded by ATAre_1_1G65240.
- H2O, water + Phosphoenolpyruvate → 2-Phosphoglycerate in the chloroplast. 2-phospho-D-glycerate hydro-lyase (phosphoenolpyruvate-forming) (reversible) (EC 4.2.1.11), encoded by ATAre_1_1G65240.
- 2-Phosphoglycerate → 3-Phosphoglycerate in the chloroplast. D-phosphoglycerate 2,3-phosphomutase (EC 5.4.2.11), encoded by ATAre_1_1G30390.
- 3-Phosphoglycerate → 2-Phosphoglycerate in the chloroplast. D-phosphoglycerate 2,3-phosphomutase (reversible) (EC 5.4.2.11), encoded by ATAre_1_1G68960.
- 2-Phosphoglycerate → 3-Phosphoglycerate in the chloroplast. D-phosphoglycerate 2,3-phosphomutase (EC 5.4.2.11), encoded by ATAre_1_1G68960.